Pathway: Biosynthesis of amino acids - Infirmifilum lucidum
KEGG pathway thel01230
Organism: Infirmifilum lucidum (Prokaryotes > Archaea > Thermoproteota > Infirmifilum)
Derived from the reference map by orthology, which does not show that the pathway is active here.
Only part of this genome's gene assignments is listed here.
Class: Pathway map

Glycolysis, core module involving three-carbon compounds (module M00002, complete in this genome)
Step 1: Glycerone phosphate <=> D-Glyceraldehyde 3-phosphate. D-Glyceraldehyde 3-phosphate <=> Glycerone phosphate (R01015, EC 5.3.1.1). Catalysed by triosephosphate isomerase (TIM): tpiA (IG193_03235).
Step 2: D-Glyceraldehyde 3-phosphate <=> 3-Phospho-D-glyceroyl phosphate. D-Glyceraldehyde 3-phosphate + Orthophosphate + NAD+ <=> 3-Phospho-D-glyceroyl phosphate + NADH + H+ (R01061, EC 1.2.1.12, 1.2.1.59). Catalysed by glyceraldehyde 3-phosphate dehydrogenase (phosphorylating): gap (IG193_03755); glyceraldehyde-3-phosphate dehydrogenase (NAD(P)+) (phosphorylating): IG193_01405. Alternatively: D-Glyceraldehyde 3-phosphate + Orthophosphate + NADP+ <=> 3-Phospho-D-glyceroyl phosphate + NADPH + H+ (R01063, EC 1.2.1.59). Catalysed by glyceraldehyde-3-phosphate dehydrogenase (NAD(P)+) (phosphorylating): IG193_01405.
Step 3: 3-Phospho-D-glyceroyl phosphate <=> 3-Phospho-D-glycerate. ATP + 3-Phospho-D-glycerate <=> ADP + 3-Phospho-D-glyceroyl phosphate (R01512, EC 2.7.2.3). Catalysed by phosphoglycerate kinase: pgk (IG193_03735).
Step 4: 3-Phospho-D-glycerate <=> 2-Phospho-D-glycerate. 2-Phospho-D-glycerate <=> 3-Phospho-D-glycerate (R01518, EC 5.4.2.12). Catalysed by 2,3-bisphosphoglycerate-independent phosphoglycerate mutase: apgM (IG193_02520).
Step 5: 2-Phospho-D-glycerate <=> Phosphoenolpyruvate. 2-Phospho-D-glycerate <=> Phosphoenolpyruvate + H2O (R00658, EC 4.2.1.11). Catalysed by enolase 1/2/3: eno (IG193_06990).
Step 6: Phosphoenolpyruvate => Pyruvate. ATP + Pyruvate <=> ADP + Phosphoenolpyruvate (R00200, EC 2.7.1.40). Catalysed by pyruvate kinase: pyk (IG193_05960).

Pentose phosphate pathway, archaea, fructose-6P => ribose-5P (module M00580, complete in this genome)
Step 1: D-Fructose 6-phosphate <=> D-arabino-Hex-3-ulose 6-phosphate. D-arabino-Hex-3-ulose 6-phosphate <=> D-Fructose 6-phosphate (R05339, EC 5.3.1.27). Catalysed by 6-phospho-3-hexuloisomerase: hxlB (IG193_04665).
Step 2: D-arabino-Hex-3-ulose 6-phosphate <=> D-Ribulose 5-phosphate. D-Ribulose 5-phosphate + Formaldehyde <=> D-arabino-Hex-3-ulose 6-phosphate (R05338, EC 4.1.2.43). Catalysed by 3-hexulose-6-phosphate synthase: IG193_05685.
Step 3: D-Ribulose 5-phosphate <=> D-Ribose 5-phosphate. D-Ribose 5-phosphate <=> D-Ribulose 5-phosphate (R01056, EC 5.3.1.6). Catalysed by ribose 5-phosphate isomerase A: rpiA (IG193_05930); ribose 5-phosphate isomerase B: IG193_07875.

Further reactions
N-Succinyl-LL-2,6-diaminoheptanedioate => LL-2,6-Diaminoheptanedioate. N-Succinyl-LL-2,6-diaminoheptanedioate + H2O <=> Succinate + LL-2,6-Diaminoheptanedioate (R02734, EC 3.5.1.18). Catalysed by succinyl-diaminopimelate desuccinylase: IG193_05990.
L-Homocysteine => L-Methionine. 5-Methyltetrahydropteroyltri-L-glutamate + L-Homocysteine <=> Tetrahydropteroyltri-L-glutamate + L-Methionine (R04405, EC 2.1.1.14). Catalysed by 5-methyltetrahydropteroyltriglutamate--homocysteine methyltransferase: IG193_07720.
L-Threonine => 2-Oxobutanoate. L-Threonine <=> 2-Oxobutanoate + Ammonia (R00996, EC 4.3.1.19). Catalysed by threonine dehydratase: IG193_04505.
L-Methionine => S-Adenosyl-L-methionine. Orthophosphate + Diphosphate + S-Adenosyl-L-methionine <=> ATP + L-Methionine + H2O (R00177, EC 2.5.1.6). Catalysed by S-adenosylmethionine synthetase: IG193_04405.
Indoleglycerol phosphate => L-Tryptophan. L-Serine + Indoleglycerol phosphate <=> L-Tryptophan + D-Glyceraldehyde 3-phosphate + H2O (R02722, EC 4.2.1.20). Catalysed by tryptophan synthase beta chain: IG193_03310.
Carbamoyl phosphate + L-Ornithine => L-Citrulline. Carbamoyl phosphate + L-Ornithine <=> Orthophosphate + L-Citrulline (R01398, EC 2.1.3.3). Catalysed by ornithine carbamoyltransferase: argF (IG193_05500).
O-Phospho-L-homoserine => L-Threonine. O-Phospho-L-homoserine + H2O <=> L-Threonine + Orthophosphate (R01466, EC 4.2.3.1). Catalysed by threonine synthase: IG193_01005, IG193_07910, IG193_08560.
D-Fructose 1,6-bisphosphate <=> D-Glyceraldehyde 3-phosphate. D-Fructose 1,6-bisphosphate <=> Glycerone phosphate + D-Glyceraldehyde 3-phosphate (R01068, EC 4.1.2.13). Catalysed by fructose 1,6-bisphosphate aldolase/phosphatase: IG193_06710; fructose-bisphosphate aldolase, class I: IG193_08410; fructose-bisphosphate aldolase / 2-amino-3,7-dideoxy-D-threo-hept-6-ulosonate synthase: IG193_03385.
(S)-1-Pyrroline-5-carboxylate => L-Proline. L-Proline + NADP+ <=> (S)-1-Pyrroline-5-carboxylate + NADPH + H+ (R01251, EC 1.5.1.2). Catalysed by pyrroline-5-carboxylate reductase: IG193_07575.
3-Phospho-D-glycerate <=> 3-Phosphonooxypyruvate. 3-Phospho-D-glycerate + NAD+ <=> 3-Phosphonooxypyruvate + NADH + H+ (R01513, EC 1.1.1.95). Catalysed by D-3-phosphoglycerate dehydrogenase / 2-oxoglutarate reductase: IG193_08515.
Phenylpyruvate => L-Phenylalanine. L-Phenylalanine + 2-Oxoglutarate <=> Phenylpyruvate + L-Glutamate (R00694, EC 2.6.1.1). Catalysed by aspartate aminotransferase: IG193_06335, IG193_07160.
3-(4-Hydroxyphenyl)pyruvate => L-Tyrosine. L-Tyrosine + 2-Oxoglutarate <=> 3-(4-Hydroxyphenyl)pyruvate + L-Glutamate (R00734, EC 2.6.1.1). Catalysed by aspartate aminotransferase: IG193_06335, IG193_07160.
D-Ribose 5-phosphate => 5-Phospho-alpha-D-ribose 1-diphosphate. ATP + D-Ribose 5-phosphate <=> AMP + 5-Phospho-alpha-D-ribose 1-diphosphate (R01049, EC 2.7.6.1). Catalysed by ribose-phosphate pyrophosphokinase: prs (IG193_05625), prs (IG193_05975).
L-Aspartate <=> Oxaloacetate. L-Aspartate + 2-Oxoglutarate <=> Oxaloacetate + L-Glutamate (R00355, EC 2.6.1.1). Catalysed by aspartate aminotransferase: IG193_06335, IG193_07160.
L-Glutamate => L-Glutamine. ATP + L-Glutamate + Ammonia <=> ADP + Orthophosphate + L-Glutamine (R00253, EC 6.3.1.2). Catalysed by glutamine synthetase: IG193_02285.
L-Glutamine => L-Glutamate. 2 L-Glutamate + NADP+ <=> L-Glutamine + 2-Oxoglutarate + NADPH + H+ (R00114, EC 1.4.1.13). Catalysed by glutamate synthase (NADPH) small chain: IG193_01175.
L-Serine => Pyruvate. L-Serine <=> Pyruvate + Ammonia (R00220, EC 4.3.1.19). Catalysed by threonine dehydratase: IG193_04505.
2-Oxoglutarate <=> L-Glutamate. L-Alanine + 2-Oxoglutarate <=> Pyruvate + L-Glutamate (R00258, EC 2.6.1.2). Catalysed by alanine-synthesizing transaminase: IG193_07460.
(S)-1-Pyrroline-5-carboxylate => L-Proline. L-Proline + NAD+ <=> (S)-1-Pyrroline-5-carboxylate + NADH + H+ (R01248, EC 1.5.1.2). Catalysed by pyrroline-5-carboxylate reductase: IG193_07575.

Modules complete in this genome
Glycolysis, core module involving three-carbon compounds (M00002)
PRPP biosynthesis, ribose-5P => PRPP (M00005)
Pentose phosphate pathway, archaea, fructose-6P => ribose-5P (M00580)
